A KEGG organism pathway
Organism: Streptomyces actuosus (Prokaryotes > Bacteria > Actinomycetota > Streptomyces)
Derived from the reference map by orthology, which does not show that the pathway is active here.
Only part of this genome's gene assignments is listed here.

[Reaction sequence 1]
(1) D-Fructose 6-phosphate => D-Glucosamine 6-phosphate. L-Glutamine + D-Fructose 6-phosphate <=> L-Glutamate + D-Glucosamine 6-phosphate (R00768, EC 2.6.1.16). Catalysed by glutamine---fructose-6-phosphate transaminase (isomerizing): glmS (DMT42_14695), glmS (DMT42_23495).
(2) D-Glucosamine 6-phosphate => alpha-D-Glucosamine 1-phosphate. alpha-D-Glucosamine 1-phosphate <=> D-Glucosamine 6-phosphate (R02060, EC 5.4.2.10). Catalysed by phosphoglucosamine mutase: DMT42_23480.
(3) alpha-D-Glucosamine 1-phosphate => N-Acetyl-alpha-D-glucosamine 1-phosphate. Acetyl-CoA + alpha-D-Glucosamine 1-phosphate <=> CoA + N-Acetyl-alpha-D-glucosamine 1-phosphate (R05332, EC 2.3.1.157). Catalysed by bifunctional UDP-N-acetylglucosamine pyrophosphorylase / glucosamine-1-phosphate N-acetyltransferase: glmU (DMT42_16475).
(4) N-Acetyl-alpha-D-glucosamine 1-phosphate => UDP-N-acetyl-alpha-D-glucosamine. UTP + N-Acetyl-alpha-D-glucosamine 1-phosphate <=> Diphosphate + UDP-N-acetyl-alpha-D-glucosamine (R00416, EC 2.7.7.23). Catalysed by bifunctional UDP-N-acetylglucosamine pyrophosphorylase / glucosamine-1-phosphate N-acetyltransferase: glmU.
(5) UDP-N-acetyl-alpha-D-glucosamine => UDP-N-acetyl-3-(1-carboxyvinyl)-D-glucosamine. Phosphoenolpyruvate + UDP-N-acetyl-alpha-D-glucosamine <=> UDP-N-acetyl-3-(1-carboxyvinyl)-D-glucosamine + Orthophosphate (R00660, EC 2.5.1.7). Catalysed by UDP-N-acetylglucosamine 1-carboxyvinyltransferase: murA (DMT42_15445), DMT42_29535.
(6) UDP-N-acetyl-3-(1-carboxyvinyl)-D-glucosamine => UDP-N-acetylmuramate. UDP-N-acetylmuramate + NAD+ <=> UDP-N-acetyl-3-(1-carboxyvinyl)-D-glucosamine + NADH + H+ (R03191, EC 1.3.1.98). Catalysed by UDP-N-acetylmuramate dehydrogenase: DMT42_23075. Alternatively: UDP-N-acetylmuramate + NADP+ <=> UDP-N-acetyl-3-(1-carboxyvinyl)-D-glucosamine + NADPH + H+ (R03192, EC 1.3.1.98). Catalysed by UDP-N-acetylmuramate dehydrogenase: DMT42_23075.

[Reaction sequence 2]
(1) alpha-D-Glucose => alpha-D-Glucose 6-phosphate. ATP + alpha-D-Glucose <=> ADP + alpha-D-Glucose 6-phosphate (R01786, EC 2.7.1.2). Catalysed by glucokinase: DMT42_04435, DMT42_10645, DMT42_17700, DMT42_30875, DMT42_35820. Alternatively: Polyphosphate + alpha-D-Glucose <=> Polyphosphate + alpha-D-Glucose 6-phosphate (R02189, EC 2.7.1.63). Catalysed by polyphosphate glucokinase: DMT42_25110.
(2) alpha-D-Glucose 6-phosphate => D-Glucose 1-phosphate. D-Glucose 1-phosphate <=> alpha-D-Glucose 6-phosphate (R00959, EC 5.4.2.2). Catalysed by phosphoglucomutase: DMT42_35620.
(3) D-Glucose 1-phosphate => UDP-glucose. UTP + D-Glucose 1-phosphate <=> Diphosphate + UDP-glucose (R00289, EC 2.7.7.9). Catalysed by UTP--glucose-1-phosphate uridylyltransferase: galU (DMT42_16840).

[Reaction sequence 3]
(1) D-Fructose 6-phosphate <=> D-Mannose 6-phosphate. D-Mannose 6-phosphate <=> D-Fructose 6-phosphate (R00772, EC 5.3.1.8). Catalysed by mannose-6-phosphate isomerase: manA (DMT42_15845), manA (DMT42_35815).
(2) D-Mannose 6-phosphate <=> D-Mannose 1-phosphate (R01818, EC 5.4.2.8). Catalysed by phosphomannomutase: DMT42_15860, DMT42_24480; mannose-1-phosphate guanylyltransferase / phosphomannomutase: DMT42_05840.
(3) D-Mannose 1-phosphate => GDP-mannose. GTP + D-Mannose 1-phosphate <=> Diphosphate + GDP-mannose (R00885, EC 2.7.7.13). Catalysed by mannose-1-phosphate guanylyltransferase: DMT42_15915; mannose-1-phosphate guanylyltransferase / phosphomannomutase: DMT42_05840.

[Reaction sequence 4]
(1) alpha-D-Galactose => alpha-D-Galactose 1-phosphate. ATP + alpha-D-Galactose <=> ADP + alpha-D-Galactose 1-phosphate (R01092, EC 2.7.1.6). Catalysed by galactokinase: galK (DMT42_16550).
(2) alpha-D-Galactose 1-phosphate => UDP-alpha-D-galactose. UDP-glucose + alpha-D-Galactose 1-phosphate <=> D-Glucose 1-phosphate + UDP-alpha-D-galactose (R00955, EC 2.7.7.12). Catalysed by UDPglucose--hexose-1-phosphate uridylyltransferase: galT (DMT42_16560).

[Reaction sequence 5 (genes listed for only part of it)]
(1) Sedoheptulose 7-phosphate <=> D-glycero-beta-D-manno-Heptose 7-phosphate (R05645, EC 5.3.1.28). Catalysed by D-sedoheptulose 7-phosphate isomerase: DMT42_30460.
(2) D-glycero-beta-D-manno-Heptose 7-phosphate => D-glycero-beta-D-manno-Heptose 1,7-bisphosphate. ATP + D-glycero-beta-D-manno-Heptose 7-phosphate <=> ADP + D-glycero-beta-D-manno-Heptose 1,7-bisphosphate (R05646, EC 2.7.1.167). Catalysed by D-beta-D-heptose 7-phosphate kinase / D-beta-D-heptose 1-phosphate adenosyltransferase: rfaE2 (DMT42_30465).
(3) D-glycero-beta-D-manno-Heptose 1,7-bisphosphate => D-glycero-beta-D-manno-Heptose 1-phosphate. D-glycero-beta-D-manno-Heptose 1,7-bisphosphate + H2O <=> D-glycero-beta-D-manno-Heptose 1-phosphate + Orthophosphate (R05647, EC 3.1.3.82). Catalysed by D-glycero-D-manno-heptose 1,7-bisphosphate phosphatase: DMT42_30440.
(4) D-glycero-beta-D-manno-Heptose 1-phosphate => ADP-D-glycero-beta-D-manno-heptose. ATP + D-glycero-beta-D-manno-Heptose 1-phosphate <=> Diphosphate + ADP-D-glycero-beta-D-manno-heptose (R05644, EC 2.7.7.70). Catalysed by D-beta-D-heptose 7-phosphate kinase / D-beta-D-heptose 1-phosphate adenosyltransferase: rfaE2.
(5) ADP-D-glycero-beta-D-manno-heptose => ADP-L-glycero-beta-D-manno-heptose. Reaction R05176.

[Reaction sequence 6 (genes listed for only part of it)]
(1) D-Glucose 1-phosphate => dTDP-glucose. dTTP + D-Glucose 1-phosphate <=> Diphosphate + dTDP-glucose (R02328, EC 2.7.7.24). Catalysed by glucose-1-phosphate thymidylyltransferase: DMT42_25270.
(2) dTDP-glucose => dTDP-4-oxo-6-deoxy-D-glucose. dTDP-glucose <=> dTDP-4-oxo-6-deoxy-D-glucose + H2O (R06513, EC 4.2.1.46). Catalysed by dTDP-glucose 4,6-dehydratase: DMT42_02335, rfbB (DMT42_25265), DMT42_30425, rfbB (DMT42_35055).
(3) dTDP-4-oxo-6-deoxy-D-glucose => dTDP-4-dehydro-beta-L-rhamnose. Reaction R06514.
(4) dTDP-4-dehydro-beta-L-rhamnose => dTDP-L-rhamnose. dTDP-L-rhamnose + NADP+ <=> dTDP-4-dehydro-beta-L-rhamnose + NADPH + H+ (R02777, EC 1.1.1.133). Catalysed by dTDP-4-dehydrorhamnose reductase: DMT42_20220.

[Reaction sequence 7 (genes listed for only part of it)]
(1) Sedoheptulose 7-phosphate <=> D-glycero-alpha-D-manno-Heptose 7-phosphate (R09769, EC 5.3.1.28). Catalysed by D-sedoheptulose 7-phosphate isomerase: DMT42_30460.
(2) D-glycero-alpha-D-manno-Heptose 7-phosphate => D-glycero-alpha-D-manno-Heptose 1,7-bisphosphate. Reaction R09770.
(3) D-glycero-alpha-D-manno-Heptose 1,7-bisphosphate => D-glycero-alpha-D-manno-Heptose 1-phosphate. D-glycero-alpha-D-manno-Heptose 1,7-bisphosphate + H2O <=> D-glycero-alpha-D-manno-Heptose 1-phosphate + Orthophosphate (R09771, EC 3.1.3.83). Catalysed by D-glycero-D-manno-heptose 1,7-bisphosphate phosphatase: DMT42_30440.
(4) D-glycero-alpha-D-manno-Heptose 1-phosphate => GDP-D-glycero-alpha-D-manno-heptose. Reaction R09772.

[Further reactions]
N-Acetyl-D-mannosamine 6-phosphate => N-Acetylneuraminate 9-phosphate. N-Acetylneuraminate 9-phosphate + Orthophosphate <=> N-Acetyl-D-mannosamine 6-phosphate + Phosphoenolpyruvate + H2O (R04435, EC 2.5.1.56). Catalysed by N-acetylneuraminate synthase: DMT42_24315.
UDP-N-acetyl-alpha-D-glucosamine => UDP-N-acetyl-2-amino-2-deoxy-D-glucuronate. UDP-N-acetyl-alpha-D-glucosamine + 2 NAD+ + H2O <=> UDP-N-acetyl-2-amino-2-deoxy-D-glucuronate + 2 NADH + 2 H+ (R00421, EC 1.1.1.136). Catalysed by UDP-N-acetyl-D-glucosamine dehydrogenase: DMT42_23670, DMT42_37045.
N-Acetylmuramic acid 6-phosphate => N-Acetylmuramate. N-Acetylmuramic acid 6-phosphate + H2O <=> N-Acetylmuramate + Orthophosphate (R11785, EC 3.1.3.105). Catalysed by N-acetyl-D-muramate 6-phosphate phosphatase: DMT42_34295.
N-Acetyl-D-mannosamine => N-Acetylneuraminate. N-Acetylneuraminate + Orthophosphate <=> N-Acetyl-D-mannosamine + Phosphoenolpyruvate + H2O (R01804, EC 2.5.1.56). Catalysed by N-acetylneuraminate synthase: DMT42_24315.
UDP-glucose => UDP-glucuronate. UDP-glucose + H2O + 2 NAD+ <=> UDP-glucuronate + 2 NADH + 2 H+ (R00286, EC 1.1.1.22). Catalysed by UDPglucose 6-dehydrogenase: DMT42_16000.
UDP-glucose <=> UDP-alpha-D-galactose (R00291, EC 5.1.3.2). Catalysed by UDP-glucose 4-epimerase: galE (DMT42_13425), galE (DMT42_16555), galE (DMT42_32880).
D-Glucose 1-phosphate => ADP-glucose. ATP + D-Glucose 1-phosphate <=> Diphosphate + ADP-glucose (R00948, EC 2.7.7.27). Catalysed by glucose-1-phosphate adenylyltransferase: glgC (DMT42_33505).
dTDP-6-deoxy-beta-L-talose <=> dTDP-L-rhamnose (R10279, EC 5.1.3.25). Catalysed by dTDP-L-rhamnose 4-epimerase: DMT42_30520.
alpha-D-Glucose 6-phosphate <=> D-Fructose 6-phosphate (R13199, EC 5.3.1.9). Catalysed by glucose-6-phosphate isomerase: DMT42_09040, DMT42_31950.
D-Fructose => D-Fructose 6-phosphate. ATP + D-Fructose <=> ADP + D-Fructose 6-phosphate (R00760, EC 2.7.1.4). Catalysed by fructokinase: DMT42_09110.

This pathway is Biosynthesis of nucleotide sugars - Streptomyces actuosus.
KEGG pathway sact01250
Class: Pathway map

[Modules complete in this genome]
UDP-Glc biosynthesis, Glc => UDP-Glc (M00549)
UDP-Gal biosynthesis, Gal => UDP-Gal (M00554)
UDP-GlcNAc biosynthesis, prokaryotes, Fru-6P => UDP-GlcNAc (M00909)
UDP-MurNAc biosynthesis, Fru-6P => UDP-MurNAc (M00995)
GDP-Man biosynthesis, Fru-6P => GDP-Man (M01000)
